Purine synthesis in Pseudomonas stutzeri DSM 4166
Subsystem of AGORA2 Pseudomonas stutzeri DSM 4166, a genome-scale metabolic model of Pseudomonas stutzeri DSM 4166, version 2.01. It holds 12 reactions and 12 genes.
Reactions are grouped by the subsystem they have in other AGORA2 strains.

1. adenylsuccinate lyase, EC 4.3.2.2
   N6-(1,2-Dicarboxyethyl)-AMP ⇌ AMP + Fumarate  (cytoplasm)
   Genes: 996285.3.peg.2343
   Rhea 16856; KEGG R01083; MetaNetX MNXR95493

2. adenylosuccinate lyase, EC 4.3.2.2
   (S)-2-[5-Amino-1-(5-phospho-D-ribosyl)imidazole-4-carboxamido]succinate ⇌ 5-Amino-1-(5-Phospho-D-ribosyl)imidazole-4-carboxamide + Fumarate  (cytoplasm)
   Genes: 996285.3.peg.2343
   MetaNetX MNXR95494

3. Phosphoribosylaminoimidazolecarboxamide Formyltransferase, EC 2.1.2.3
   10-Formyltetrahydrofolate + 5-Amino-1-(5-Phospho-D-ribosyl)imidazole-4-carboxamide ⇌ 5-Formamido-1-(5-phospho-D-ribosyl)imidazole-4-carboxamide + 5,6,7,8-Tetrahydrofolate  (cytoplasm)
   Genes: 996285.3.3448_12.peg
   Rhea 22195; KEGG R04560; MetaNetX MNXR95639

4. IMP Cyclohydrolase, EC 2.1.2.3, 3.5.4.10
   H2O + IMP ⇌ 5-Formamido-1-(5-phospho-D-ribosyl)imidazole-4-carboxamide  (cytoplasm)
   Genes: 996285.3.3448_12.peg
   Rhea 18448; KEGG R01127; MetaNetX MNXR100783

5. Glutamine Phosphoribosyldiphosphate Amidotransferase, EC 2.4.2.14
   L-glutamine + H2O + 5-Phospho-alpha-D-ribose 1-diphosphate → L-glutamate + Diphosphate + 5-Phospho-beta-D-ribosylamine  (cytoplasm)
   Genes: 996285.3.1811.peg
   Rhea 14908; KEGG R01072; MetaNetX MNXR100287

6. phosphoribosylglycinamide synthetase, EC 6.3.4.13
   ATP + Glycine + 5-Phospho-beta-D-ribosylamine → ADP + N1-(5-Phospho-D-ribosyl)glycinamide + H+ + phosphate  (cytoplasm)
   Genes: 996285.3.3449.peg
   MetaNetX MNXR69784

7. phosphoribosylglycinamide formyltransferase, irreversible, EC 2.1.2.2
   10-Formyltetrahydrofolate + N1-(5-Phospho-D-ribosyl)glycinamide → N2-Formyl-N1-(5-phospho-D-ribosyl)glycinamide + H+ + 5,6,7,8-Tetrahydrofolate  (cytoplasm)
   Genes: 996285.3.1157_4.peg or 996285.3.2968_3.peg
   MetaNetX MNXR2551

8. Phosphoribosylformylglycinamidine Synthase, EC 6.3.5.3
   ATP + N2-Formyl-N1-(5-phospho-D-ribosyl)glycinamide + L-glutamine + H2O → ADP + 2-(Formamido)-N1-(5-phospho-D-ribosyl)acetamidine + L-glutamate + H+ + phosphate  (cytoplasm)
   Genes: 996285.3.1150_5_6.peg or 996285.3.1150_5_6.peg
   MetaNetX MNXR103165

9. phosphoribosylaminoimidazole synthase, EC 6.3.3.1
   ATP + 2-(Formamido)-N1-(5-phospho-D-ribosyl)acetamidine → ADP + 5-amino-1-(5-phospho-D-ribosyl)imidazole + 2 H+ + phosphate  (cytoplasm)
   Genes: 996285.3.2967_8.peg
   MetaNetX MNXR103157

10. Phosphoribosylaminoimidazole carboxylase, EC 4.1.1.21
   5-amino-1-(5-phospho-D-ribosyl)imidazole + ATP + Bicarbonate → 5-amino-1-(5-phospho-D-ribosyl)imidazole-4-carboxylate + ADP + H+ + phosphate  (cytoplasm)
   Genes: 996285.3.271_22.peg or 996285.3.272_9.peg
   MetaNetX MNXR79878

11. phosphoribosylaminoimidazolesuccinocarboxamide synthase, EC 6.3.2.6
   5-amino-1-(5-phospho-D-ribosyl)imidazole-4-carboxylate + L-aspartate + ATP → (S)-2-[5-Amino-1-(5-phospho-D-ribosyl)imidazole-4-carboxamido]succinate + ADP + H+ + phosphate  (cytoplasm)
   Genes: 996285.3.2909_10.peg
   MetaNetX MNXR103158

12. GAR transformylase-T, EC 2.1.2.-
   ATP + Formate + N1-(5-Phospho-D-ribosyl)glycinamide → ADP + N2-Formyl-N1-(5-phospho-D-ribosyl)glycinamide + H+ + phosphate  (cytoplasm)
   Genes: g.3863.peg.331
   MetaNetX MNXR2552